N-glycan degradation in Campylobacter jejuni subsp jejuni 260 94
Subsystem of AGORA2 Campylobacter jejuni subsp jejuni 260 94, a genome-scale metabolic model of Campylobacter jejuni subsp jejuni 260 94, version 2.01. It holds 4 reactions and 3 genes.

- N4-(Acetyl-Beta-D-Glucosaminyl)Asparagine + H2O <=> N-acetyl-D-glucosamine + L-asparagine in the cytosol. 1-beta-Aspartyl-N-acetyl-D-glucosaminylamine L-asparaginohydrolase, encoded by WP_002853796.1.
- CMP-N-acetyl-beta-neuraminate(2-) + alpha-N-acetylneuraminosyl-(2->3)-beta-D-galactosyl-(1->4)-beta-D-glucosylceramide(1-) <=> CMP + GD3 + H+ in the cytosol. CMP-N-acetylneuraminate:alpha-N-acetylneuraminyl-2,3-beta-D-galactoside alpha-2,8-N-acetylneuraminyltransferase, encoded by CJJ26094_RS00815.
- alpha-N-Acetylneuraminyl-2,3-beta-D-galactosyl-R + CMP-N-acetyl-beta-neuraminate(2-) <=> alpha-N-Acetylneuraminyl-2,8-alpha-N-acetylneuraminyl-2,3-beta-D- galactosyl-R + CMP + H+ in the cytosol. CMP-N-acetylneuraminate:alpha-N-acetylneuraminyl-2,3-beta-D-galactoside alpha-2,8-N-acetylneuraminyltransferase, encoded by CJJ26094_RS00815.
- D-Galactosyl-1,4-beta-D-glucosyl-R + UDP-D-galactose(2-) <=> D-Galactosyl-1,3-beta-D-galactosyl-1,4-beta-D-glucosyl-R + H+ + UDP in the cytosol. UDP-alpha-D-galactose:D-galactosyl-(1->4)-beta-D-glucosyl-R 3-beta-galactosyltransferase, encoded by CJJ26094_RS05500.

Genes: WP_002853796.1, CJJ26094_RS00815, CJJ26094_RS05500